A KEGG organism pathway
Organism: Burkholderia sp. JP2-270 (Prokaryotes > Bacteria > Betaproteobacteria > Burkholderia)
Genes are placed on KEGG's reference pathway by orthology. The organism may not use every step.

Reactions
N-Acylsphingosine => Glucosylceramide. UDP-glucose + N-Acylsphingosine <=> UDP + Glucosylceramide (R01497, EC 2.4.1.80). Catalysed by ceramide glucosyltransferase: DM992_15710, DM992_23545.
Gangliotriaosylceramide-II3 sulfate => Lactosylceramide sulfate. Gangliotriaosylceramide-II3 sulfate + H2O <=> Lactosylceramide sulfate + N-Acetyl-D-galactosamine (R12963, EC 3.2.1.52). Catalysed by hexosaminidase: DM992_05775.
Globoside => alpha-D-Galactosyl-(1->4)-beta-D-galactosyl-(1->4)-beta-D-glucosyl-(1<->1)-ceramide. alpha-D-Galactosyl-(1->4)-beta-D-galactosyl-(1->4)-beta-D-glucosyl-(1<->1)-ceramide + N-Acetyl-D-galactosamine <=> Globoside + H2O (R04184, EC 3.2.1.52). Catalysed by hexosaminidase: DM992_05775.
N-Acetyl-D-galactosaminyl-(N-acetylneuraminyl)-D-galactosyl-D-glucosylceramide => GM3. N-Acetyl-D-galactosaminyl-(N-acetylneuraminyl)-D-galactosyl-D-glucosylceramide + H2O <=> GM3 + N-Acetyl-D-galactosamine (R04586, EC 3.2.1.52). Catalysed by hexosaminidase: DM992_05775.
GA2 => Lactosylceramide. GA2 + H2O <=> Lactosylceramide + N-Acetyl-D-galactosamine (R03492, EC 3.2.1.52). Catalysed by hexosaminidase: DM992_05775.

Name of this pathway: Sphingolipid metabolism - Burkholderia sp. JP2-270
KEGG pathway burk00600
Class: Metabolism > Lipid metabolism
